Glycerolipid metabolism in [Clostridium] cellulosi
Subsystem of Clostridium_cellulosi_CS-4-4_SEED_model (LuisSoares/MMinte), a genome-scale metabolic model of [Clostridium] cellulosi. It holds 3 reactions and 7 genes.
The model file names no subsystems; reactions are grouped by the subsystem or pathway that their identifiers have in BiGG, VMH, KEGG or MetaCyc, so a group may be only a fragment of its pathway.

1. ATP:glycerol 3-phosphotransferase (rxn00615_c0), EC 2.7.1.30
   ATP + Glycerol <=> ADP + H+ + Glycerol-3-phosphate  (cytosol_0)
   Genes: fig|1367212.3.peg.4518 or fig|1367212.3.peg.3714

2. Glycerol:NAD+ oxidoreductase (rxn00763_c0), EC 1.1.1.-, 1.1.1.1, 1.1.1.21
   NAD + Glycerol <=> NADH + H+ + D-Glyceraldehyde  (cytosol_0)
   Genes: fig|1367212.3.peg.2269 or fig|1367212.3.peg.1996 or fig|1367212.3.peg.1147 or fig|1367212.3.peg.2100

3. D-Glyceraldehyde:NAD+ oxidoreductase (rxn01286_c0), EC 1.2.1.3
   H2O + NAD + D-Glyceraldehyde => NADH + 2 H+ + Glycerate  (cytosol_0)
   Genes: fig|1367212.3.peg.2438

Genes: fig|1367212.3.peg.4518, fig|1367212.3.peg.3714, fig|1367212.3.peg.2269, fig|1367212.3.peg.1996, fig|1367212.3.peg.1147, fig|1367212.3.peg.2100, fig|1367212.3.peg.2438